Lactobacillus plantarum strain P22 (Tjmoutinho/Lactobacillus): genome-scale metabolic model of Lactiplantibacillus plantarum
File 1590.325.xml in the GitHub repository Tjmoutinho/Lactobacillus.

The model has 1126 reactions, 1166 metabolites and 673 genes. Metabolites by compartment: cytosol 1066, extracellular 100.
The model file names no subsystems; reactions are grouped by the subsystem or pathway that their identifiers have in BiGG, VMH, KEGG or MetaCyc, so a group may be only a fragment of its pathway.

Subsystems (reactions, genes):
- Reactions with no subsystem: 287, 247
- Transport: 107, 119
- Exchange and demand reactions: 101, 0
- Purine metabolism: 49, 42
- Pyrimidine metabolism: 43, 40
- Glycolysis / Gluconeogenesis: 22, 41
- Arginine and proline metabolism: 21, 18
- Glycine, serine and threonine metabolism: 21, 29
- Cysteine and methionine metabolism: 18, 19
- Fatty acid biosynthesis: 18, 5
- Porphyrin and chlorophyll metabolism: 17, 4
- Galactose metabolism: 16, 21
- Amino sugar and nucleotide sugar metabolism: 16, 20
- Phenylalanine, tyrosine and tryptophan biosynthesis: 16, 15
- Histidine metabolism: 15, 15
- Pentose phosphate pathway: 15, 20
- Alanine, aspartate and glutamate metabolism: 14, 19
- Pentose and glucuronate interconversions: 13, 18
- Pantothenate and CoA biosynthesis: 11, 7
- One carbon pool by folate: 11, 7
- Folate biosynthesis: 10, 9
- Starch and sucrose metabolism: 10, 16
- Glycerophospholipid metabolism: 10, 11
- Terpenoid backbone biosynthesis: 9, 13
- Pyruvate metabolism: 9, 20
- Fructose and mannose metabolism: 9, 11
- Propanoate metabolism: 8, 14
- Riboflavin metabolism: 8, 6
- Thiamine metabolism: 8, 7
- Nicotinate and nicotinamide metabolism: 8, 9
- Peptidoglycan biosynthesis: 7, 5
- Lysine biosynthesis: 7, 4
- Vitamin B6 metabolism: 7, 4
- Glyoxylate and dicarboxylate metabolism: 7, 7
- Naphthalene degradation: 7, 6
- Ubiquinone and other terpenoid-quinone biosynthesis: 7, 8
- Primary bile acid biosynthesis: 6, 5
- Anthocyanin biosynthesis: 6, 1
- Glutathione metabolism: 5, 5
- Sphingolipid metabolism: 5, 4
- beta-Alanine metabolism: 4, 4
- Streptomycin biosynthesis: 4, 5
- Atrazine degradation: 4, 3
- Geraniol degradation: 4, 2
- Steroid biosynthesis: 4, 1
- Retinol metabolism: 4, 6
- Carbon fixation in photosynthetic organisms: 4, 6
- Glycerolipid metabolism: 4, 9
- Methane metabolism: 3, 6
- Phenylalanine metabolism: 3, 4
- Phosphonate and phosphinate metabolism: 3, 3
- Taurine and hypotaurine metabolism: 3, 6
- Lysine degradation: 3, 2
- Aminobenzoate degradation: 3, 2
- Valine, leucine and isoleucine degradation: 3, 1
- superpathway of chorismate metabolism: 3, 3
- Drug metabolism - cytochrome P450: 3, 5
- Tryptophan metabolism: 3, 2
- D-Glutamine and D-glutamate metabolism: 3, 3
- Limonene and pinene degradation: 2, 1
- Ascorbate and aldarate metabolism: 2, 2
- Inositol phosphate metabolism: 2, 1
- Arachidonic acid metabolism: 2, 1
- Ether lipid metabolism: 2, 1
- Polycyclic aromatic hydrocarbon degradation: 2, 1
- Chloroalkane and chloroalkene degradation: 2, 5
- Fatty Acid Degradation: 2, 5
- D-Alanine metabolism: 2, 2
- Carotenoid biosynthesis: 2, 2
- Glycosphingolipid biosynthesis - ganglio series: 2, 2
- Benzoate degradation: 2, 2
- Zeatin biosynthesis: 2, 1
- Drug metabolism - other enzymes: 2, 2
- Tyrosine metabolism: 2, 10
- Biosynthesis of siderophore group nonribosomal peptides: 1, 1
- S-adenosyl-L-methionine cycle I: 1, 1
- superpathway of purines degradation in plants: 1, 1
- homospermidine biosynthesis: 1, 1
- (aminomethyl)phosphonate degradation: 1, 1
- Tropane, piperidine and pyridine alkaloid biosynthesis: 1, 1
- 2-deoxy-D-glucose 6-phosphate degradation: 1, 1
- pyruvate fermentation to opines: 1, 1
- L-proline biosynthesis II (from arginine): 1, 4
- poly(ribitol phosphate) wall teichoic acid biosynthesis I (B. subtilis): 1, 1
- fructan biosynthesis: 1, 2
- glycerol degradation I: 1, 5
- citrate lyase activation: 1, 1
- Clavulanic acid biosynthesis: 1, 2
- Synthesis and degradation of ketone bodies: 1, 1
- Lipoic acid metabolism: 1, 2
- succinoglycan biosynthesis: 1, 2
- Flavone and flavonol biosynthesis: 1, 2
- Butanoate metabolism: 1, 1
- rubber biosynthesis: 1, 1
- Nitrogen metabolism: 1, 1
- sophoraflavanone G biosynthesis: 1, 1
- galactitol degradation: 1, 1
- glycerol degradation V: 1, 4
- heterolactic fermentation: 1, 2
- ATP biosynthesis: 1, 4
- Citrate cycle (TCA cycle): 1, 1
- Lipopolysaccharide biosynthesis: 1, 1
- superpathway of methylglyoxal degradation: 1, 2
- aerobic respiration I (cytochrome c): 1, 1
- dibenzothiophene desulfurization: 1, 3
- lactose degradation II: 1, 1
- Cyanoamino acid metabolism: 1, 1
- ophiobolin F biosynthesis: 1, 3
- Metabolism of xenobiotics by cytochrome P450: 1, 5
- L-methionine salvage from L-homocysteine: 1, 1
- L-lysine biosynthesis V: 1, 1
- Sesquiterpenoid and triterpenoid biosynthesis: 1, 1
- Styrene degradation: 1, 1
- C5-Branched dibasic acid metabolism: 1, 1
- sedoheptulose bisphosphate bypass: 1, 3
- pentose phosphate pathway (oxidative branch) I: 1, 1
- superpathway of pentose and pentitol degradation: 1, 1
- L-leucine degradation I: 1, 0
- superpathway of ergosterol biosynthesis I: 1, 0
- L-isoleucine degradation I: 1, 0
- enterobacterial common antigen biosynthesis: 1, 0

Biomass reaction GramPositiveBiomass auto biomass: 41.2914 ATP + 0.00793966 NAD + 0.00793966 NADP + 0.00793966 CoA + 0.00793966 FAD + 0.00793966 Pyridoxal phosphate + 0.00793966 S-Adenosyl-L-methionine + 0.261005 L-Glutamate + 0.00793966 Heme + 0.00793966 Mn2+ + 0.409331 Glycine + 0.00793966 Zn2+ + 0.267561 L-Alanine + 0.0424026 GTP + 0.323695 L-Lysine + 0.148326 L-Aspartate + 0.00793966 GSH + 0.00793966 Sulfate + 0.193398 L-Arginine + 0.0261242 CTP + 0.261005 L-Glutamine + 0.216753 L-Serine + 0.00793966 TPP + 0.00793966 Cu2+ + 0.113498 L-Methionine + 0.0282247 UTP + 0.00793966 Ca2+ + 0.0544956 L-Tryptophan + 0.176189 L-Phenylalanine + 41.257 H+ + 0.11104 L-Tyrosine + 0.056954 L-Cysteine + 0.00793966 Tetrahydrofolate + 0.00793966 Cl- + 0.34746 L-Leucine + 0.0149694 dATP + 0.00793966 Putrescine + 0.0819482 L-Histidine + 0.161028 L-Proline + 0.148326 L-Asparagine + 0.00793966 Co2+ + 0.307716 L-Valine + 0.186842 L-Threonine + 0.00793966 Calomide + 0.00793966 10-Formyltetrahydrofolate + 0.00793966 K+ + 0.00793966 Riboflavin + 0.0119056 dGTP + 0.00793966 Mg + 0.00793966 Spermidine + 0.270429 L-Isoleucine + 0.00793966 5-Methyltetrahydrofolate + 0.0119056 dCTP + 0.0149694 TTP + 0.00793966 Siroheme + 0.00180606 Bactoprenyl diphosphate + 0.00793966 Fe2+ + 0.00793966 fe3 + 0.00180606 tcam + 0.00793966 ACP + 0.00793966 2-Demethylmenaquinone 8 + 0.00793966 Menaquinone 8 + 0.00858713 phosphatidylethanolamine dioctadecanoyl + 0.00858713 Phosphatidylglycerol dioctadecanoyl + 0.00793966 Ubiquinone-8 + 0.00180606 Peptidoglycan polymer (n subunits) + 0.00180606 glycerol teichoic acid (n=45), linked, unsubstituted + 0.00180606 glycerol teichoic acid (n=45), linked, D-ala substituted + 0.00180606 glycerol teichoic acid (n=45), linked, glucose substituted + 0.00858713 Diisoheptadecanoylphosphatidylethanolamine + 0.00858713 Dianteisoheptadecanoylphosphatidylethanolamine + 0.00858713 Diisoheptadecanoylphosphatidylglycerol + 0.00858713 Dianteisoheptadecanoylphosphatidylglycerol + 0.00180606 Stearoyllipoteichoic acid (n=24), linked, unsubstituted + 0.00180606 Isoheptadecanoyllipoteichoic acid (n=24), linked, unsubstituted + 0.00180606 Anteisoheptadecanoyllipoteichoic acid (n=24), linked, unsubstituted + 0.00180606 Stearoyllipoteichoic acid (n=24), linked, glucose substituted + 0.00180606 Isoheptadecanoyllipoteichoic acid (n=24), linked, glucose substituted + 0.00180606 Anteisoheptadecanoyllipoteichoic acid (n=24), linked, glucose substituted + 0.00180606 Stearoyllipoteichoic acid (n=24), linked, N-acetyl-D-glucosamine + 0.00180606 Isoheptadecanoyllipoteichoic acid (n=24), linked, N-acetyl-D-glucosamine + 0.00180606 Anteisoheptadecanoyllipoteichoic acid (n=24), linked, N-acetyl-D-glucosamine + 0.00180606 Stearoyllipoteichoic acid (n=24), linked, D-alanine substituted + 0.00180606 Isoheptadecanoyllipoteichoic acid (n=24), linked, D-alanine substituted + 0.00180606 Anteisoheptadecanoyllipoteichoic acid (n=24), linked, D-alanine substituted + 0.00858713 Stearoylcardiolipin (B. subtilis) + 0.00858713 Isoheptadecanoylcardiolipin (B. subtilis) + 0.00858713 Anteisoheptadecanoylcardiolipin (B. subtilis) + Protein biosynthesis + DNA replication + RNA transcription => 45.354 H2O + 41.257 ADP + 41.2491 Phosphate + 0.184896 PPi + 0.00793966 Dimethylbenzimidazole + 0.00793966 Cobinamide + Biomass + 0.00793966 apo-ACP + 0.00722423 Peptidoglycan polymer (n-1 subunits)